# De Novo Triacylglycerol Biosynthesis TG(18:1(11Z)/20:3(8Z,11Z,14Z)/20:4(5Z,8Z,11Z,14Z)) (SMP0066283, PW067293)

Organism: Mus musculus
Category: Metabolic

## Description
A triglyceride (TG, triacylglycerol, TAG, or triacylglyceride) is an ester derived from glycerol and three fatty acids. Triglycerides are the main constituents of body fat in humans and other animals, as well as vegetable fat. They are also present in the blood to enable the bidirectional transference of adipose fat and blood glucose from the liver, and are a major component of human skin oils (Wikipedia). De novo biosynthesis of triglycerides is also known as the phosphatidic acid pathway, and it is mainly associated with the liver and adipose tissue. All membrane-localized enzymes are coloured dark green in the image. First, dihydroxyacetone phosphate (or glycerone phosphate) from glycolysis is used by the cytosolic enzyme glycerol-3-phosphate dehydrogenase [NAD(+)] to synthesize sn-glycerol 3-phosphate. Second, the mitochondrial outer membrane enzyme glycerol-3-phosphate acyltransferase esterifies an acyl-group to the sn-1 position of sn-glycerol 3-phosphate to form 1-acyl-sn-glycerol 3-phosphate (lysophosphatidic acid or LPA). The next three steps are localized to the endoplasmic reticulum membrane. The enzyme 1-acyl-sn-glycerol-3-phosphate acyltransferase converts LPA into phosphatidic acid (1,2-diacyl-sn-glycerol 3-phosphate) by esterifying an acyl-group to the sn-2 position of the glycerol backbone. Next, magnesium-dependent phosphatidate phosphatase catalyzes the conversion of phosphatidic acid into diacylglycerol. Last, the enzyme diacylglycerol O-acyltransferase synthesizes triacylglycerol from diacylglycerol and a fatty acyl-CoA.

## Reactions
1. NADH + Dihydroxyacetone phosphate + Hydrogen Ion => NAD + Glycerol 3-phosphate; catalyst: Glycerol-3-phosphate dehydrogenase [NAD(+)], cytoplasmic (Gpd1)
2. Glycerol 3-phosphate + cis-Vaccenoyl-CoA => Coenzyme A + LPA(18:1(11Z)/0:0); catalyst: Glycerol-3-phosphate acyltransferase 1, mitochondrial (Gpam)
3. Transport: LPA(18:1(11Z)/0:0) [Mitochondrial Outer Membrane] => LPA(18:1(11Z)/0:0) [Endoplasmic Reticulum Membrane]
4. Dihomo-gamma-Linolenoyl-CoA + LPA(18:1(11Z)/0:0) => Coenzyme A + PA(18:1(11Z)/20:3(8Z,11Z,14Z)); catalyst: 1-acyl-sn-glycerol-3-phosphate acyltransferase beta (Agpat2)
5. Water + PA(18:1(11Z)/20:3(8Z,11Z,14Z)) => DG(18:1(11Z)/20:3(8Z,11Z,14Z)/0:0) + Phosphate; catalyst: Phosphatidate phosphatase LPIN1 (Lpin1)
6. Arachidonyl-CoA + DG(18:1(11Z)/20:3(8Z,11Z,14Z)/0:0) => Coenzyme A + TG(18:1(11Z)/20:3(8Z,11Z,14Z)/20:4(5Z,8Z,11Z,14Z)); catalyst: Diacylglycerol O-acyltransferase 1 (Dgat1)

## Linked pathways
Glycolysis via Dihydroxyacetone phosphate

## Proteins
Diacylglycerol O-acyltransferase 1 (Dgat1, Q9Z2A7); Glycerol-3-phosphate acyltransferase 1, mitochondrial (Gpam, Q61586); Phosphatidate phosphatase LPIN1 (Lpin1, Q91ZP3); 1-acyl-sn-glycerol-3-phosphate acyltransferase beta (Agpat2, Q8K3K7); Glycerol-3-phosphate dehydrogenase [NAD(+)], cytoplasmic (Gpd1, P13707)

## Metabolites
Arachidonyl-CoA; Coenzyme A; DG(18:1(11Z)/20:3(8Z,11Z,14Z)/0:0); Dihomo-gamma-Linolenoyl-CoA; Dihydroxyacetone phosphate; Glycerol 3-phosphate; Hydrogen Ion; LPA(18:1(11Z)/0:0); NAD; NADH; PA(18:1(11Z)/20:3(8Z,11Z,14Z)); Phosphate; TG(18:1(11Z)/20:3(8Z,11Z,14Z)/20:4(5Z,8Z,11Z,14Z)); Water; cis-Vaccenoyl-CoA